One subsystem of GCF_012271835.1 (pascalaldo/bigg_models_data), a genome-scale metabolic model of an organism or community that the file does not name: 18 reactions and 22 genes.
The model file names no subsystems; reactions are grouped by the subsystem or pathway that their identifiers have in BiGG, VMH, KEGG or MetaCyc, so a group may be only a fragment of its pathway.

1. D-alanine-D-alanine ligase (reversible), EC 6.3.2.4
   2 D-Alanine + ATP <-> ADP + D-Alanyl-D-alanine + H+ + Phosphate  (cytosol)
   Genes: CLOINNGCF_012271835_05715 or CLOINNGCF_012271835_11960

2. UDP-N-acetylmuramoyl-L-alanyl-D-glutamyl-meso-2,6-diaminopimeloyl-D-alanyl-D-alanine synthetase, EC 6.3.2.10
   D-Alanyl-D-alanine + ATP + UDP-N-acetylmuramoyl-L-alanyl-D-gamma-glutamyl-meso-2,6-diaminopimelate -> ADP + H+ + Phosphate + UDP-N-acetylmuramoyl-L-alanyl-D-glutamyl-meso-2,6-diaminopimeloyl-D-alanyl-D-alanine  (cytosol)
   Genes: CLOINNGCF_012271835_05710 or CLOINNGCF_012271835_13240

3. Phospho-N-acetylmuramoyl-pentapeptide-transferase (meso-2,6-diaminopimelate), EC 2.7.8.13
   Undecaprenyl phosphate + UDP-N-acetylmuramoyl-L-alanyl-D-glutamyl-meso-2,6-diaminopimeloyl-D-alanyl-D-alanine -> Undecaprenyl-diphospho-N-acetylmuramoyl-L-alanyl-D-glutamyl-meso-2,6-diaminopimeloyl-D-alanyl-D-alanine + UMP  (cytosol)
   Genes: CLOINNGCF_012271835_13425

4. UDP-N-acetylglucosamine-N-acetylmuramyl-(pentapeptide)pyrophosphoryl-undecaprenol N-acetylglucosamine transferase, EC 2.4.1.227
   UDP-N-acetyl-D-glucosamine + Undecaprenyl-diphospho-N-acetylmuramoyl-L-alanyl-D-glutamyl-meso-2,6-diaminopimeloyl-D-alanyl-D-alanine -> H+ + Undecaprenyl-diphospho-N-acetylmuramoyl-(N-acetylglucosamine)-L-ala-D-glu-meso-2,6-diaminopimeloyl-D-ala-D-ala + UDP  (cytosol)
   Genes: CLOINNGCF_012271835_12590

5. Fatty-acid-CoA thioesterase (decanoate), EC 3.1.2.2
   Decanoyl-CoA (n-C10:0CoA) + H2O -> Coenzyme A + Decanoate (n-C10:0) + H+  (cytosol)

6. Glucosamine-1-phosphate N-acetyltransferase, EC 2.3.1.157, 2.3.1.4
   Acetyl-CoA + D-Glucosamine 1-phosphate -> N-Acetyl-D-glucosamine 1-phosphate + Coenzyme A + H+  (cytosol)
   Genes: CLOINNGCF_012271835_00640 or CLOINNGCF_012271835_07405

7. UDP-N-acetylglucosamine diphosphorylase, EC 2.7.7.23
   N-Acetyl-D-glucosamine 1-phosphate + H+ + UTP -> Diphosphate + UDP-N-acetyl-D-glucosamine  (cytosol)
   Genes: CLOINNGCF_012271835_00640 or CLOINNGCF_012271835_07405

8. UDP-N-acetylglucosamine 1-carboxyvinyltransferase, EC 2.5.1.7
   Phosphoenolpyruvate + UDP-N-acetyl-D-glucosamine -> Phosphate + UDP-N-acetyl-3-O-(1-carboxyvinyl)-D-glucosamine  (cytosol)
   Genes: CLOINNGCF_012271835_00755

9. UDP-N-acetylenolpyruvoylglucosamine reductase, EC 1.3.1.98
   H+ + Nicotinamide adenine dinucleotide phosphate - reduced + UDP-N-acetyl-3-O-(1-carboxyvinyl)-D-glucosamine -> Nicotinamide adenine dinucleotide phosphate + UDP-N-acetylmuramate  (cytosol)
   Genes: CLOINNGCF_012271835_12155 or CLOINNGCF_012271835_12585

10. UDP-N-acetylmuramoyl-L-alanine synthetase, EC 6.3.2.8
   L-Alanine + ATP + UDP-N-acetylmuramate -> ADP + H+ + Phosphate + UDP-N-acetylmuramoyl-L-alanine  (cytosol)
   Genes: CLOINNGCF_012271835_10535

11. UDP-N-acetylmuramoyl-L-alanyl-D-glutamate synthetase, EC 6.3.2.9
   ATP + D-Glutamate + UDP-N-acetylmuramoyl-L-alanine -> ADP + H+ + Phosphate + UDP-N-acetylmuramoyl-L-alanyl-D-glutamate  (cytosol)
   Genes: CLOINNGCF_012271835_13420

12. UDP-N-acetylmuramoyl-L-alanyl-D-glutamyl-meso-2,6-diaminopimelate synthetase, EC 6.3.2.13
   Meso-2,6-Diaminoheptanedioate + ATP + UDP-N-acetylmuramoyl-L-alanyl-D-glutamate -> ADP + H+ + Phosphate + UDP-N-acetylmuramoyl-L-alanyl-D-gamma-glutamyl-meso-2,6-diaminopimelate  (cytosol)
   Genes: CLOINNGCF_012271835_11295

13. UTP-glucose-1-phosphate uridylyltransferase (irreversible), EC 2.7.7.64, 2.7.7.9
   D-Glucose 1-phosphate + H+ + UTP -> Diphosphate + UDPglucose  (cytosol)
   Genes: CLOINNGCF_012271835_07405

14. Glutamine-fructose-6-phosphate transaminase, EC 2.6.1.16
   D-Fructose 6-phosphate + L-Glutamine -> D-Glucosamine 6-phosphate + L-Glutamate  (cytosol)
   Genes: CLOINNGCF_012271835_03325 or CLOINNGCF_012271835_04145 or CLOINNGCF_012271835_17265

15. Phosphoglucosamine mutase, EC 5.4.2.10
   D-Glucosamine 1-phosphate <-> D-Glucosamine 6-phosphate  (cytosol)
   Genes: CLOINNGCF_012271835_15130

16. Glutamate racemase, EC 5.1.1.3
   D-Glutamate <-> L-Glutamate  (cytosol)
   Genes: CLOINNGCF_012271835_15390

17. Myo-inositol 1-phosphatase, EC 3.1.3.25
   H2O + 1D-myo-Inositol 1-phosphate -> Myo-Inositol + Phosphate  (cytosol)
   Genes: CLOINNGCF_012271835_13175 or CLOINNGCF_012271835_14400

18. Undecaprenyl-diphosphatase
   H2O + Undecaprenyl diphosphate -> H+ + Phosphate + Undecaprenyl phosphate  (cytosol)
   Genes: CLOINNGCF_012271835_13415

Subsystem: Cell Envelope Biosynthesis